caujManual5a (davinsaviro/21soilGEMs): Taurine and hypotaurine metabolism
Organism: an organism or community that the file does not name
7 reactions and 13 genes.

1. (5-L-glutamyl)-peptide:taurine 5-glutamyltransferase (R01687), EC 2.3.2.2
   Taurine + (5-L-Glutamyl)-peptide => Peptide + 5-L-Glutamyl-taurine  (cytoplasm)
   Genes: Cau_ji_chr_0741 or Cau_ji_chr_4019 or Cau_ji_chr_0680
   Note: Included by getKEGGModelForOrganism (using HMMs)

2. L-glutamate:NAD+ oxidoreductase (deaminating) (R00243), EC 1.4.1.2, 1.4.1.3, 1.4.1.14
   H2O + NAD+ + L-Glutamate <=> NADH + Ammonia + 2-Oxoglutarate + H+  (cytoplasm)
   Genes: Cau_ji_chr_0019
   Note: Included by getKEGGModelForOrganism (using HMMs)

3. taurine:2-oxoglutarate aminotransferase (R01684), EC 2.6.1.55
   2-Oxoglutarate + Taurine <=> L-Glutamate + Sulfoacetaldehyde  (cytoplasm)
   Genes: Cau_ji_chr_0843 or Cau_ji_chr_0854 or Cau_ji_pla_0424
   Note: Included by getKEGGModelForOrganism (using HMMs)

4. acetyl-phosphate:sulfite S-acetyltransferase (acyl-phosphate hydrolysing, 2-oxoethyl-forming) (R05651), EC 2.3.3.15
   Orthophosphate + Sulfoacetaldehyde <=> Sulfite + Acetyl phosphate  (cytoplasm)
   Genes: Cau_ji_chr_1469
   Note: Included by getKEGGModelForOrganism (using HMMs)

5. Taurine, 2-oxoglutarate:O2 oxidoreductase (sulfite-forming) (R05320), EC 1.14.11.17
   Oxygen + 2-Oxoglutarate + Taurine <=> CO2 + Succinate + Sulfite + Aminoacetaldehyde  (cytoplasm)
   Genes: Cau_ji_chr_2759 or Cau_ji_chr_2382 or Cau_ji_chr_0698
   Note: Included by getKEGGModelForOrganism (using HMMs)

6. taurine:pyruvate aminotransferase (R05652), EC 2.6.1.77
   Pyruvate + Taurine <=> L-Alanine + Sulfoacetaldehyde  (cytoplasm)
   Genes: Cau_ji_chr_0843 or Cau_ji_chr_0854 or Cau_ji_pla_0424
   Note: Included by getKEGGModelForOrganism (using HMMs)

7. L-alanine:NAD+ oxidoreductase (deaminating) (R00396), EC 1.4.1.1
   H2O + NAD+ + L-Alanine <=> NADH + Ammonia + Pyruvate + H+  (cytoplasm)
   Genes: Cau_ji_chr_4192 or Cau_ji_pla_0421
   Note: Included by getKEGGModelForOrganism (using HMMs)

Genes: Cau_ji_chr_0019, Cau_ji_chr_4192, Cau_ji_pla_0421, Cau_ji_chr_0843, Cau_ji_chr_0854, Cau_ji_pla_0424, Cau_ji_chr_0741, Cau_ji_chr_4019, Cau_ji_chr_0680, Cau_ji_chr_2759, Cau_ji_chr_2382, Cau_ji_chr_0698, Cau_ji_chr_1469